AGORA2 Salmonella enterica subsp enterica serovar Paratyphi C strain: Lipopolysaccharide biosynthesis
Organism: Salmonella enterica subsp enterica serovar Paratyphi C strain
30 reactions and 29 genes.

1. 3-deoxy-D-manno-octulosonic-acid 8-phosphate synthease, reversible, EC 2.5.1.55
   D-Arabinose 5-phosphate + Water + Phosphoenolpyruvate <=> 3-Deoxy-D-manno-octulosonate 8-phosphate + hydrogenphosphate  (cytosol)
   Genes: SPC_RS09765

2. 3-deoxy-manno-octulosonate-8-phosphatase, EC 3.1.3.45
   Water + 3-Deoxy-D-manno-octulosonate 8-phosphate => 3-Deoxy-D-manno-2-octulosonate + hydrogenphosphate  (cytosol)
   Genes: SPC_RS16815

3. 3-deoxy-manno-octulosonate cytidylyltransferase, EC 2.7.7.38
   CTP + 3-Deoxy-D-manno-2-octulosonate => CMP-3-deoxy-D-manno-octulosonate + Diphosphate  (cytosol)
   Genes: (SPC_RS04895 or WP_000011576.1) or (SPC_RS01130 or WP_000922422.1)

4. 3-deoxy-D-manno-octulosonic acid transferase, EC 2.4.99.13
   CMP-3-deoxy-D-manno-octulosonate + KDO-lipid IV(A) <=> CMP + proton + KDO(2)-lipid IV(A)  (cytosol)

5. Endotoxin Synthesis (lauroyl transferase), EC 2.3.1.-
   Dodecanoyl-ACP (n-C12:0ACP) + KDO(2)-lipid IV(A) => acyl carrier protein + KDO(2)-lipid IV(A) with laurate  (cytosol)
   Genes: SPC_RS12920 or SPC_RS06235 or SPC_RS09115 or WP_000163973.1

6. Endotoxin Synthesis (myristoyl transferase), EC 2.3.1.-
   KDO(2)-lipid IV(A) with laurate + Myristoyl-ACP (n-C14:0ACP) => acyl carrier protein + KDO(2)-lipid (A)  (cytosol)
   Genes: WP_012664545.1

7. heptosyltransferase I (LPS core synthesis), EC 2.4.1.-
   ADP-L-glycero-D-manno-heptose + KDO(2)-lipid (A) => ADP + proton + heptosyl-kdo2-lipidA  (cytosol)
   Genes: SPC_RS18835

8. heptosyltransferase II (LPS core synthesis), EC 2.4.1.-
   ADP-L-glycero-D-manno-heptose + heptosyl-kdo2-lipidA => ADP + proton + heptosyl-heptosyl-kdo2-lipidA  (cytosol)
   Genes: SPC_RS18830

9. LPS heptose kinase I (LPS core synthesis), EC 2.7.1.166
   ATP + heptosyl-heptosyl-kdo2-lipidA => ADP + proton + phospho-heptosyl-heptosyl-kdo2-lipidA  (cytosol)
   Genes: SPC_RS18880

10. heptosyltransferase III (LPS core synthesis), EC 2.4.1.-
   ADP-L-glycero-D-manno-heptose + phospho-heptosyl-heptosyl-kdo2-lipidA => ADP + proton + heptosyl-phospho-heptosyl-heptosyl-kdo2-lipidA  (cytosol)
   Genes: SPC_RS18890

11. LPS heptose kinase II (LPS core synthesis), EC 2.7.1.167
   ATP + heptosyl-phospho-heptosyl-heptosyl-kdo2-lipidA => ADP + proton + phospho-heptosyl-phospho-heptosyl-heptosyl-kdo2-lipidA  (cytosol)

12. 3-deoxy-D-manno-octulosonic acid transferase III (LPS core biosynthesis), EC 2.4.99.12
   CMP-3-deoxy-D-manno-octulosonate + phospho-heptosyl-phospho-heptosyl-heptosyl-kdo2-lipidA => CMP + proton + kdo-phospho-heptosyl-phospho-heptosyl-heptosyl-kdo2-lipidA  (cytosol)
   Genes: SPC_RS18850

13. rhamnosyltransferase I (LPS core biosynthesis), EC 2.4.1.-
   dTDP-L-rhamnose + kdo-phospho-heptosyl-phospho-heptosyl-heptosyl-kdo2-lipidA => dTDP + proton + inner core oligosaccharide lipid A (E coli)  (cytosol)

14. glucosyltransferase I (LPS core synthesis), EC 2.4.1.-
   inner core oligosaccharide lipid A (E coli) + UDPglucose => glucosyl-inner core oligosaccharide lipid A + proton + UDP  (cytosol)
   Genes: SPC_RS18885

15. galactosyltransferase I (LPS core synthesis), EC 2.4.1.-
   glucosyl-inner core oligosaccharide lipid A + UDPglucose => galactosyl-glucosyl-inner core oligosaccharide lipid A + proton + UDP  (cytosol)
   Genes: SPC_RS18870

16. glucosyltransferase II (LPS core synthesis), EC 2.4.1.-
   galactosyl-glucosyl-inner core oligosaccharide lipid A + UDPglucose => glucosyl-galactosyl-glucosyl-inner core oligosaccharide lipid A + proton + UDP  (cytosol)

17. glucosyltransferase III (LPS core synthesis), EC 2.4.1.-
   glucosyl-galactosyl-glucosyl-inner core oligosaccharide lipid A + UDPglucose => glucosyl-glucosyl-galactosyl-glucosyl-inner core oligosaccharide lipid A + proton + UDP  (cytosol)

18. heptosyltransferase IV (LPS core synthesis), EC 2.4.1.56
   ADP-L-glycero-D-manno-heptose + glucosyl-glucosyl-galactosyl-glucosyl-inner core oligosaccharide lipid A => ADP + core oligosaccharide lipid A + proton  (cytosol)
   Genes: SPC_RS18845

19. 3-deoxy-D-manno-octulosonic acid transferase, EC 2.4.99.12
   CMP-3-deoxy-D-manno-octulosonate + 2,3,23-Tetrakis(beta-hydroxymyristoyl)-D-glucosaminyl-1,6-beta-D-glucosamine 1,4-bisphosphate => CMP + proton + KDO-lipid IV(A)  (cytosol)

20. sedoheptulose 7-phosphate isomerase (reversible), EC 5.3.1.-
   Sedoheptulose 7-phosphate <=> D-Glycero-D-manno-heptose 7-phosphate  (cytosol)

21. D-glycero-D-manno-heptose 7-phosphate kinase, EC 2.7.1.167, 2.7.7.70
   ATP + D-Glycero-D-manno-heptose 7-phosphate => ADP + D-Glycero-D-manno-heptose 1,7-bisphosphate + proton  (cytosol)

22. D-glycero-D-manno-heptose 1,7-bisphosphate phosphatase, EC 3.1.3.82, 3.1.3.83
   D-Glycero-D-manno-heptose 1,7-bisphosphate + Water => D-Glycero-D-manno-heptose 1-phosphate + hydrogenphosphate  (cytosol)
   Genes: SPC_RS01260

23. D-glycero-D-manno-hepose 1-phosphate adenyltransferase, EC 2.7.1.167, 2.7.7.70
   ATP + D-Glycero-D-manno-heptose 1-phosphate + proton => ADP-D-glycero-D-manno-heptose + Diphosphate  (cytosol)

24. ADP-D-glycero-D-manno-heptose epimerase, EC 5.1.3.20
   ADP-D-glycero-D-manno-heptose => ADP-L-glycero-D-manno-heptose  (cytosol)
   Genes: SPC_RS18825

25. dTDP-4-dehydrorhamnose reductase, reversible, EC 1.1.1.133
   dTDP-4-dehydro-6-deoxy-L-mannose(2-) + proton + Nicotinamide adenine dinucleotide phosphate - reduced <=> dTDP-L-rhamnose + Nicotinamide adenine dinucleotide phosphate  (cytosol)

26. UDP-3-O-acetylglucosamine deacetylase, EC 3.5.1.108
   Water + UDP-3-O-(3-hydroxytetradecanoyl)-N-acetylglucosamine => Acetate + UDP-3-O-(3-hydroxytetradecanoyl)-D-glucosamine  (cytosol)
   Genes: SPC_RS00675 or WP_000595487.1

27. UDP-3-O-(3-hydroxymyristoyl)glucosamine acyltransferase, EC 2.3.1.191
   (R)-3-Hydroxytetradecanoyl-[acyl-carrier protein] + UDP-3-O-(3-hydroxytetradecanoyl)-D-glucosamine => acyl carrier protein + proton + UDP-2,3-bis(3-hydroxytetradecanoyl)glucosamine  (cytosol)
   Genes: SPC_RS01150

28. Lipid A disaccaride synthase, EC 2.4.1.182
   2,3-Bis(3-hydroxytetradecanoyl)-beta-D-glucosaminyl 1-phosphate + UDP-2,3-bis(3-hydroxytetradecanoyl)glucosamine => proton + Lipid A Disaccharide + UDP  (cytosol)
   Genes: SPC_RS01165 or WP_000741216.1

29. Tetraacyldisaccharide 4kinase, EC 2.7.1.130
   ATP + Lipid A Disaccharide => ADP + proton + 2,3,23-Tetrakis(beta-hydroxymyristoyl)-D-glucosaminyl-1,6-beta-D-glucosamine 1,4-bisphosphate  (cytosol)
   Genes: SPC_RS04880 or WP_000561679.1

30. UDP-sugar hydrolase, EC 3.6.1.45
   Water + UDP-2,3-bis(3-hydroxytetradecanoyl)glucosamine => 2 proton + 2,3-Bis(3-hydroxytetradecanoyl)-beta-D-glucosaminyl 1-phosphate + UMP  (cytosol)
   Genes: SPC_RS02705